Nicotinate and nicotinamide metabolism in an organism or community that the file does not name
Subsystem of SRR9220115.asm1 (Gibbons-Lab/2021_microbiome_course_data), a genome-scale metabolic model of an organism or community that the file does not name. It holds 3 reactions and 2 genes.
The model file names no subsystems; reactions are grouped by the subsystem or pathway that their identifiers have in BiGG, VMH, KEGG or MetaCyc, so a group may be only a fragment of its pathway.

- L-Aspartate + NAD+ -> 2 H+ + Iminoaspartate + NADH in the cytosol. L-aspartate oxidase (EC 1.4.1.21), encoded by k141_269_55.
- L-Aspartate + NADP+ -> 2 H+ + Iminoaspartate + NADPH in the cytosol. L-aspartate oxidase (EC 1.4.1.21), encoded by k141_269_55.
- H+ + Nicotinate + 5-Phospho-alpha-D-ribose 1-diphosphate <-> Nicotinate D-ribonucleotide + Diphosphate in the cytosol. NAPRTase (rev) (EC 2.4.2.11), encoded by k141_22_23.

Genes: k141_269_55, k141_22_23